One subsystem of AGORA2 Eubacterium sp SB2, a genome-scale metabolic model of Eubacterium sp SB2, version 2.01: 12 reactions and 21 genes.

1. 3-deoxy-D-arabino-heptulosonate 7-phosphate synthetase, EC 4.1.2.15
   D-Erythrose 4-phosphate + H2O + Phosphoenolpyruvate → 2-Dehydro-3-deoxy-D-arabino-heptonate 7-phosphate + phosphate  (cytosol)
   Genes: BN1938_RS00225 and BN1938_RS21645

2. 3-dehydroquinate synthase, EC 4.2.3.4
   2-Dehydro-3-deoxy-D-arabino-heptonate 7-phosphate → 3-Dehydroquinate + phosphate  (cytosol)
   Genes: BN1938_RS00230

3. 3-dehydroquinate dehydratase, irreversible, EC 4.2.1.10
   3-Dehydroquinate → 3-Dehydroshikimate + H2O  (cytosol)
   Genes: BN1938_RS05790 or BN1938_RS08655

4. shikimate dehydrogenase, EC 1.1.1.25
   3-Dehydroshikimate + H+ + NADPH ⇌ NADP+ + Shikimate  (cytosol)
   Genes: BN1938_RS14050 or BN1938_RS00235

5. shikimate kinase, EC 2.7.1.71
   ATP + Shikimate → ADP + H+ + Shikimate 5-phosphate  (cytosol)
   Genes: BN1938_RS00605 or BN1938_RS19265

6. 3-phosphoshikimate 1-carboxyvinyltransferase, EC 2.5.1.19
   Phosphoenolpyruvate + Shikimate 5-phosphate ⇌ 5-O-(1-Carboxyvinyl)-3-phosphoshikimate + phosphate  (cytosol)
   Genes: BN1938_RS06805

7. chorismate synthase, EC 4.2.3.5
   5-O-(1-Carboxyvinyl)-3-phosphoshikimate → chorismate + phosphate  (cytosol)
   Genes: BN1938_RS20130

8. chorismate mutase, EC 5.4.99.5
   chorismate → Prephenate  (cytosol)
   Genes: (BN1938_RS00605 or BN1938_RS21605) or BN1938_RS21605

9. prephenate dehydratase, EC 4.2.1.51
   H+ + Prephenate → CO2 + H2O + keto-phenylpyruvate  (cytosol)
   Genes: BN1938_RS21605 or (BN1938_RS00605 or BN1938_RS21605)

10. Phenylalanine Transaminase, EC 2.6.1.1, 2.6.1.42, 2.6.1.5, 2.6.1.57, 2.6.1.58, 2.6.1.9
   2-Oxoglutarate + L-phenylalanine ⇌ L-glutamate + keto-phenylpyruvate  (cytosol)
   Genes: BN1938_RS07410 or BN1938_RS07415 or (BN1938_RS05715 or BN1938_RS04760 or BN1938_RS19565 or BN1938_RS19490 or BN1938_RS07410 or BN1938_RS03395 or BN1938_RS22095)

11. 2-hydroxy-6-ketonona-2,4-dienedioic acid hydrolase, EC 3.7.1.-
   H2O + 2-Hydroxy-6-oxonona-2,4-diene-1,9-dioate → H+ + 2-Oxopent-4-enoate + Succinate  (cytosol)
   Genes: BN1938_RS13770

12. 2-hydroxy-6-ketononotrienedioate hydrolase, EC 3.7.1.14
   H2O + 2-hydroxy-6-ketononatrienedioate → Fumarate + H+ + 2-Oxopent-4-enoate  (cytosol)
   Genes: BN1938_RS13770

Genes: BN1938_RS00605, BN1938_RS21605, BN1938_RS20130, BN1938_RS00225, BN1938_RS21645, BN1938_RS00230, BN1938_RS05790, BN1938_RS08655, BN1938_RS13770, BN1938_RS07410, BN1938_RS07415, BN1938_RS05715, BN1938_RS04760, BN1938_RS19565, BN1938_RS19490, BN1938_RS03395, BN1938_RS22095, BN1938_RS06805, BN1938_RS14050, BN1938_RS00235, BN1938_RS19265

Subsystem: Phenylalanine metabolism